Miscellaneous in Enterococcus faecalis ATCC 29212
Subsystem of AGORA2 Enterococcus faecalis ATCC 29212, a genome-scale metabolic model of Enterococcus faecalis ATCC 29212, version 2.01. It holds 13 reactions and 21 genes.

reaction | equation | compartment | EC | gene rule | PMID
AMDH: Amide hydrolase | Amide + H2O <-> R total + Ammonium | cytosol | - | (BQ6123_RS08825 or BQ6123_RS11545) or WP_010823971.1 | -
CSDPGS: cyclic 2,3-diphosphoglycerate synthase | 2,3-bisphosphonato-D-glycerate(5-) + ATP + H+ <-> ADP + Cyclic 2,3-bisphospho-D-glycerate + phosphate | cytosol | - | WP_002356052.1 or BQ6123_RS11050 | -
GLYALDPP: D-Glyceraldehyde 3-phosphate phosphatase | L-arginine + Glyceraldehyde 3-phosphate <-> H+ + L-N2-(2-Carboxyethyl)arginine + phosphate | cytosol | - | WP_075578673.1 or WP_002357969.1 or BQ6123_RS08695 or BQ6123_RS00610 | -
H2CO3D: Carboxylic Acid Dissociation | CO2 + H2O <-> H+ + Bicarbonate | cytosol | 4.2.1.1 | WP_002381850.1 | -
HMR_9492: Peptidylproline Cis-Trans-Isomerase | Peptidylproline-(Omega=0) <-> Peptidylproline-(Omega=180) | cytosol | 5.2.1.8 | WP_071646569.1 | -
OHNADOR: alcohol:NAD+ oxidoreductase | 2-Hydroxymethylnaphthalene + NAD+ <-> 2-Naphthaldehyde + H+ + NADH | cytosol | - | BQ6123_RS05570 or WP_010707222.1 or BQ6123_RS03520 or BQ6123_RS02595 or WP_002401114.1 or WP_002361859.1 | -
OHOR: alcohol:NAD+ oxidoreductase | 1-Hydroxymethylnaphthalene + NAD+ <-> 1-Naphthaldehyde + H+ + NADH | cytosol | - | WP_002401114.1 or WP_002361859.1 or WP_010707222.1 or BQ6123_RS03520 or BQ6123_RS02595 or BQ6123_RS05570 | -
POHNADOR: primary_alcohol:NAD+ oxidoreductase | Primary alcohol + NAD+ <-> Aldehyde + H+ + NADH | cytosol | - | BQ6123_RS05570 or WP_002361859.1 or WP_002401114.1 or BQ6123_RS03520 or WP_010707222.1 or BQ6123_RS02595 | -
PPH: [Acetyl-CoA carboxylase] phosphate phosphohydrolase | [Acetyl-CoA carboxylase] phosphate + H2O <-> [Acetyl-CoA carboxylase] + H+ + phosphate | cytosol | - | WP_002378799.1 | -
PRDX: Peroxidase (Multiple Substrates) | Hydrogen peroxide + methanol -> formaldehyde + 2 H2O | cytosol | 1.11.1.21, 1.11.1.6, 1.11.1.7 | WP_002363969.1 or BQ6123_RS02390 | -
SOHOR: Secondary_alcohol:NAD+ oxidoreductase | Secondary alcohol + NAD+ <-> H+ + Ketone + NADH | cytosol | - | BQ6123_RS05570 or WP_002401114.1 or WP_002361859.1 or BQ6123_RS02595 or WP_010707222.1 or BQ6123_RS03520 | -
r0610: CTP:D-Tagatose 6-Phosphate 1-Phosphotransferase | D-tagatofuranose 6-phosphate(2-) + CTP <-> D-tagatofuranose 1,6-bisphosphate(4-) + CDP + H+ | cytosol | - | BQ6123_RS06355 | -
r0611: ITP:D-Tagatose 6-Phosphate 1-Phosphotransferase | D-tagatofuranose 6-phosphate(2-) + ITP(3-) <-> D-tagatofuranose 1,6-bisphosphate(4-) + H+ + IDP(3-) | cytosol | - | BQ6123_RS06355 | -